Fatty acid elongation in an organism or community that the file does not name
Subsystem of Pseudomonas_E_iridis_S13_bc10__testmultiplegenomes_RAST_fbamodel_SEED_model (TheMEMOLab/SalmonMicrobialGenomeAtlas_SMGA), a genome-scale metabolic model of an organism or community that the file does not name. It holds 14 reactions and 14 genes.
The model file names no subsystems; reactions are grouped by the subsystem or pathway that their identifiers have in BiGG, VMH, KEGG or MetaCyc, so a group may be only a fragment of its pathway.

- (S)-3-Hydroxyhexadecanoyl-CoA ⇌ H2O + (2E)-Hexadecenoyl-CoA in the cytosol_0. (S)-3-Hydroxyhexadecanoyl-CoA hydro-lyase (EC 4.2.1.17, 4.2.1.74), encoded by (Pseudomonas_E_iridis_S13_bc10__testmultiplegenomes.RAST.CDS.25 or Pseudomonas_E_iridis_S13_bc10__testmultiplegenomes.RAST.CDS.616 or Pseudomonas_E_iridis_S13_bc10__testmultiplegenomes.RAST.CDS.821 or Pseudomonas_E_iridis_S13_bc10__testmultiplegenomes.RAST.CDS.2694 or Pseudomonas_E_iridis_S13_bc10__testmultiplegenomes.RAST.CDS.4206) or (Pseudomonas_E_iridis_S13_bc10__testmultiplegenomes.RAST.CDS.820 or Pseudomonas_E_iridis_S13_bc10__testmultiplegenomes.RAST.CDS.1563).
- NAD + (S)-Hydroxyhexanoyl-CoA ⇌ NADH + H+ + 3-Oxohexanoyl-CoA in the cytosol_0. (S)-Hydroxyhexanoyl-CoA:NAD+ oxidoreductase (EC 1.1.1.211, 1.1.1.35), encoded by Pseudomonas_E_iridis_S13_bc10__testmultiplegenomes.RAST.CDS.616 or Pseudomonas_E_iridis_S13_bc10__testmultiplegenomes.RAST.CDS.4206 or Pseudomonas_E_iridis_S13_bc10__testmultiplegenomes.RAST.CDS.2694.
- Acetyl-CoA + Butyryl-CoA ⇌ CoA + 3-Oxohexanoyl-CoA in the cytosol_0. butanoyl CoA acetyl CoA C butanoyltransferase (EC 2.3.1.16, 2.3.1.9), encoded by (Pseudomonas_E_iridis_S13_bc10__testmultiplegenomes.RAST.CDS.2695 or Pseudomonas_E_iridis_S13_bc10__testmultiplegenomes.RAST.CDS.397 or Pseudomonas_E_iridis_S13_bc10__testmultiplegenomes.RAST.CDS.3784 or Pseudomonas_E_iridis_S13_bc10__testmultiplegenomes.RAST.CDS.617) or (Pseudomonas_E_iridis_S13_bc10__testmultiplegenomes.RAST.CDS.397 or Pseudomonas_E_iridis_S13_bc10__testmultiplegenomes.RAST.CDS.2695 or Pseudomonas_E_iridis_S13_bc10__testmultiplegenomes.RAST.CDS.2182) or Pseudomonas_E_iridis_S13_bc10__testmultiplegenomes.RAST.CDS.1561.
- (S)-Hydroxyhexanoyl-CoA ⇌ H2O + (2E)-Hexenoyl-CoA in the cytosol_0. (S)-Hydroxyhexanoyl-CoA hydro-lyase (EC 4.2.1.-, 4.2.1.17, 4.2.1.74), encoded by (Pseudomonas_E_iridis_S13_bc10__testmultiplegenomes.RAST.CDS.1563 or Pseudomonas_E_iridis_S13_bc10__testmultiplegenomes.RAST.CDS.820) or (Pseudomonas_E_iridis_S13_bc10__testmultiplegenomes.RAST.CDS.25 or Pseudomonas_E_iridis_S13_bc10__testmultiplegenomes.RAST.CDS.616 or Pseudomonas_E_iridis_S13_bc10__testmultiplegenomes.RAST.CDS.821 or Pseudomonas_E_iridis_S13_bc10__testmultiplegenomes.RAST.CDS.2694 or Pseudomonas_E_iridis_S13_bc10__testmultiplegenomes.RAST.CDS.4206).
- Acetyl-CoA + Hexanoyl-CoA ⇌ CoA + 3-Oxooctanoyl-CoA in the cytosol_0. Hexanoyl-CoA:acetyl-CoA C-acyltransferase (EC 2.3.1.16), encoded by (Pseudomonas_E_iridis_S13_bc10__testmultiplegenomes.RAST.CDS.3784 or Pseudomonas_E_iridis_S13_bc10__testmultiplegenomes.RAST.CDS.617 or Pseudomonas_E_iridis_S13_bc10__testmultiplegenomes.RAST.CDS.397 or Pseudomonas_E_iridis_S13_bc10__testmultiplegenomes.RAST.CDS.2695) or Pseudomonas_E_iridis_S13_bc10__testmultiplegenomes.RAST.CDS.1561.
- (S)-Hydroxydecanoyl-CoA ⇌ H2O + (2E)-Decenoyl-CoA in the cytosol_0. (S)-Hydroxydecanoyl-CoA hydro-lyase (EC 4.2.1.17, 4.2.1.74), encoded by (Pseudomonas_E_iridis_S13_bc10__testmultiplegenomes.RAST.CDS.821 or Pseudomonas_E_iridis_S13_bc10__testmultiplegenomes.RAST.CDS.616 or Pseudomonas_E_iridis_S13_bc10__testmultiplegenomes.RAST.CDS.25 or Pseudomonas_E_iridis_S13_bc10__testmultiplegenomes.RAST.CDS.4206 or Pseudomonas_E_iridis_S13_bc10__testmultiplegenomes.RAST.CDS.2694) or (Pseudomonas_E_iridis_S13_bc10__testmultiplegenomes.RAST.CDS.820 or Pseudomonas_E_iridis_S13_bc10__testmultiplegenomes.RAST.CDS.1563).
- (S)-3-Hydroxydodecanoyl-CoA ⇌ H2O + (2E)-Dodecenoyl-CoA in the cytosol_0. (S)-3-Hydroxydodecanoyl-CoA hydro-lyase (EC 4.2.1.17, 4.2.1.74), encoded by (Pseudomonas_E_iridis_S13_bc10__testmultiplegenomes.RAST.CDS.2694 or Pseudomonas_E_iridis_S13_bc10__testmultiplegenomes.RAST.CDS.4206 or Pseudomonas_E_iridis_S13_bc10__testmultiplegenomes.RAST.CDS.25 or Pseudomonas_E_iridis_S13_bc10__testmultiplegenomes.RAST.CDS.616 or Pseudomonas_E_iridis_S13_bc10__testmultiplegenomes.RAST.CDS.821) or (Pseudomonas_E_iridis_S13_bc10__testmultiplegenomes.RAST.CDS.1563 or Pseudomonas_E_iridis_S13_bc10__testmultiplegenomes.RAST.CDS.820).
- Acetyl-CoA + Octanoyl-CoA ⇌ CoA + 3-Oxodecanoyl-CoA in the cytosol_0. Octanoyl-CoA:acetyl-CoA C-acyltransferase (EC 2.3.1.16), encoded by (Pseudomonas_E_iridis_S13_bc10__testmultiplegenomes.RAST.CDS.617 or Pseudomonas_E_iridis_S13_bc10__testmultiplegenomes.RAST.CDS.3784 or Pseudomonas_E_iridis_S13_bc10__testmultiplegenomes.RAST.CDS.2695 or Pseudomonas_E_iridis_S13_bc10__testmultiplegenomes.RAST.CDS.397) or (Pseudomonas_E_iridis_S13_bc10__testmultiplegenomes.RAST.CDS.3784 or Pseudomonas_E_iridis_S13_bc10__testmultiplegenomes.RAST.CDS.617 or Pseudomonas_E_iridis_S13_bc10__testmultiplegenomes.RAST.CDS.2695 or Pseudomonas_E_iridis_S13_bc10__testmultiplegenomes.RAST.CDS.397) or Pseudomonas_E_iridis_S13_bc10__testmultiplegenomes.RAST.CDS.1561.
- Acetyl-CoA + Myristoyl-CoA ⇌ CoA + 3-Oxopalmitoyl-CoA in the cytosol_0. myristoyl-CoA:acetylCoA C-myristoyltransferase (EC 2.3.1.155, 2.3.1.16), encoded by (Pseudomonas_E_iridis_S13_bc10__testmultiplegenomes.RAST.CDS.2695 or Pseudomonas_E_iridis_S13_bc10__testmultiplegenomes.RAST.CDS.397 or Pseudomonas_E_iridis_S13_bc10__testmultiplegenomes.RAST.CDS.617 or Pseudomonas_E_iridis_S13_bc10__testmultiplegenomes.RAST.CDS.3784) or Pseudomonas_E_iridis_S13_bc10__testmultiplegenomes.RAST.CDS.1561.
- (S)-Hydroxyoctanoyl-CoA ⇌ H2O + (2E)-Octenoyl-CoA in the cytosol_0. (S)-Hydroxyoctanoyl-CoA hydro-lyase (EC 4.2.1.17, 4.2.1.74), encoded by (Pseudomonas_E_iridis_S13_bc10__testmultiplegenomes.RAST.CDS.821 or Pseudomonas_E_iridis_S13_bc10__testmultiplegenomes.RAST.CDS.25 or Pseudomonas_E_iridis_S13_bc10__testmultiplegenomes.RAST.CDS.616 or Pseudomonas_E_iridis_S13_bc10__testmultiplegenomes.RAST.CDS.2694 or Pseudomonas_E_iridis_S13_bc10__testmultiplegenomes.RAST.CDS.4206) or (Pseudomonas_E_iridis_S13_bc10__testmultiplegenomes.RAST.CDS.1563 or Pseudomonas_E_iridis_S13_bc10__testmultiplegenomes.RAST.CDS.820).
- Acetyl-CoA + Decanoyl-CoA ⇌ CoA + 3-Oxododecanoyl-CoA in the cytosol_0. Decanoyl-CoA:acetyl-CoA C-acyltransferase (EC 2.3.1.16), encoded by (Pseudomonas_E_iridis_S13_bc10__testmultiplegenomes.RAST.CDS.2695 or Pseudomonas_E_iridis_S13_bc10__testmultiplegenomes.RAST.CDS.397 or Pseudomonas_E_iridis_S13_bc10__testmultiplegenomes.RAST.CDS.3784 or Pseudomonas_E_iridis_S13_bc10__testmultiplegenomes.RAST.CDS.617) or (Pseudomonas_E_iridis_S13_bc10__testmultiplegenomes.RAST.CDS.2695 or Pseudomonas_E_iridis_S13_bc10__testmultiplegenomes.RAST.CDS.397 or Pseudomonas_E_iridis_S13_bc10__testmultiplegenomes.RAST.CDS.3784 or Pseudomonas_E_iridis_S13_bc10__testmultiplegenomes.RAST.CDS.617) or Pseudomonas_E_iridis_S13_bc10__testmultiplegenomes.RAST.CDS.1561.
- H2O + Palmitoyl-CoA → CoA + H+ + Palmitate in the cytosol_0. Palmitoyl-CoA hydrolase (EC 3.1.2.2, 3.1.2.22), encoded by Pseudomonas_E_iridis_S13_bc10__testmultiplegenomes.RAST.CDS.5361.
- (S)-3-Hydroxytetradecanoyl-CoA ⇌ H2O + (2E)-Tetradecenoyl-CoA in the cytosol_0. (S)-3-Hydroxytetradecanoyl-CoA hydro-lyase (EC 4.2.1.17, 4.2.1.74), encoded by (Pseudomonas_E_iridis_S13_bc10__testmultiplegenomes.RAST.CDS.2694 or Pseudomonas_E_iridis_S13_bc10__testmultiplegenomes.RAST.CDS.4206 or Pseudomonas_E_iridis_S13_bc10__testmultiplegenomes.RAST.CDS.821 or Pseudomonas_E_iridis_S13_bc10__testmultiplegenomes.RAST.CDS.25 or Pseudomonas_E_iridis_S13_bc10__testmultiplegenomes.RAST.CDS.616) or (Pseudomonas_E_iridis_S13_bc10__testmultiplegenomes.RAST.CDS.820 or Pseudomonas_E_iridis_S13_bc10__testmultiplegenomes.RAST.CDS.1563).
- Acetyl-CoA + Lauroyl-CoA ⇌ CoA + 3-Oxotetradecanoyl-CoA in the cytosol_0. Lauroyl-CoA:acetyl-CoA C-acyltransferase (EC 2.3.1.16), encoded by (Pseudomonas_E_iridis_S13_bc10__testmultiplegenomes.RAST.CDS.617 or Pseudomonas_E_iridis_S13_bc10__testmultiplegenomes.RAST.CDS.3784 or Pseudomonas_E_iridis_S13_bc10__testmultiplegenomes.RAST.CDS.397 or Pseudomonas_E_iridis_S13_bc10__testmultiplegenomes.RAST.CDS.2695) or (Pseudomonas_E_iridis_S13_bc10__testmultiplegenomes.RAST.CDS.397 or Pseudomonas_E_iridis_S13_bc10__testmultiplegenomes.RAST.CDS.2695 or Pseudomonas_E_iridis_S13_bc10__testmultiplegenomes.RAST.CDS.3784 or Pseudomonas_E_iridis_S13_bc10__testmultiplegenomes.RAST.CDS.617) or Pseudomonas_E_iridis_S13_bc10__testmultiplegenomes.RAST.CDS.1561.

Genes: Pseudomonas_E_iridis_S13_bc10__testmultiplegenomes.RAST.CDS.25, Pseudomonas_E_iridis_S13_bc10__testmultiplegenomes.RAST.CDS.616, Pseudomonas_E_iridis_S13_bc10__testmultiplegenomes.RAST.CDS.821, Pseudomonas_E_iridis_S13_bc10__testmultiplegenomes.RAST.CDS.2694, Pseudomonas_E_iridis_S13_bc10__testmultiplegenomes.RAST.CDS.4206, Pseudomonas_E_iridis_S13_bc10__testmultiplegenomes.RAST.CDS.820, Pseudomonas_E_iridis_S13_bc10__testmultiplegenomes.RAST.CDS.1563, Pseudomonas_E_iridis_S13_bc10__testmultiplegenomes.RAST.CDS.2695, Pseudomonas_E_iridis_S13_bc10__testmultiplegenomes.RAST.CDS.397, Pseudomonas_E_iridis_S13_bc10__testmultiplegenomes.RAST.CDS.3784, Pseudomonas_E_iridis_S13_bc10__testmultiplegenomes.RAST.CDS.617, Pseudomonas_E_iridis_S13_bc10__testmultiplegenomes.RAST.CDS.2182, Pseudomonas_E_iridis_S13_bc10__testmultiplegenomes.RAST.CDS.1561, Pseudomonas_E_iridis_S13_bc10__testmultiplegenomes.RAST.CDS.5361